One subsystem of NceranaePA08_1199 (maureencarey/paradigm), a genome-scale metabolic model of an organism or community that the file does not name: 48 reactions and 23 genes.
The model file names no subsystems; reactions are grouped by the subsystem or pathway that their identifiers have in BiGG, VMH, KEGG or MetaCyc, so a group may be only a fragment of its pathway.

- Adenosine + ATP => ADP + AMP + H+ in the cytoplasm. Adenosine kinase (EC 2.7.1.74, 2.7.1.20), encoded by AAJ76_1000042493-t41_1-p1.
- ADP + Glutaredoxin (reduced) => DADP + Glutaredoxin (oxidized) + H2O in the cytoplasm. Ribonucleoside-diphosphate reductase (ADP) (glutaredoxin), encoded by (AAJ76_3300014604-t41_1-p1 and AAJ76_5500024656-t41_1-p1) or AAJ76_3300014604-t41_1-p1 or AAJ76_5500024656-t41_1-p1.
- ATP + DADP => ADP + DATP in the cytoplasm. Nucleoside-diphosphate kinase (ATP:dADP) (EC 2.7.4.6), encoded by AAJ76_1000042493-t41_1-p1 or AAJ76_2000044444-t41_1-p1.
- GDP + Glutaredoxin (reduced) => DGDP + Glutaredoxin (oxidized) + H2O in the cytoplasm. Ribonucleoside-diphosphate reductase (GDP) (glutaredoxin), encoded by (AAJ76_3300014604-t41_1-p1 and AAJ76_5500024656-t41_1-p1) or AAJ76_3300014604-t41_1-p1 or AAJ76_5500024656-t41_1-p1.
- ATP + DGDP => ADP + DGTP in the cytoplasm. Nucleoside-diphosphate kinase (ATP:dGDP) (EC 2.7.4.6), encoded by AAJ76_1000042493-t41_1-p1 or AAJ76_2000044444-t41_1-p1.
- DGTP + H2O => DGMP + H+ + Diphosphate in the cytoplasm. Nucleoside triphosphate pyrophosphorylase (dgtp) (EC 3.6.1.-, 3.6.1.19, 3.6.1.9), encoded by AAJ76_970009050-t41_1-p1.
- ATP + DGMP => ADP + DGDP in the cytoplasm. Deoxyguanylate kinase (dGMP:ATP) (EC 2.7.4.13, 2.7.4.8, 2.7.4.12), encoded by AAJ76_2800043203-t41_1-p1.
- DGTP + H2O => DGDP + H+ + Phosphate in the cytoplasm. Nucleoside triphosphatase  dGTP (EC 3.6.1.15), encoded by AAJ76_970009050-t41_1-p1.
- Glutaredoxin (reduced) + UDP => DUDP + Glutaredoxin (oxidized) + H2O in the cytoplasm. Ribonucleoside-diphosphate reductase (UDP) (glutaredoxin), encoded by (AAJ76_3300014604-t41_1-p1 and AAJ76_5500024656-t41_1-p1) or AAJ76_3300014604-t41_1-p1 or AAJ76_5500024656-t41_1-p1.
- ATP + DUDP => ADP + DUTP in the cytoplasm. Nucleoside-diphosphate kinase (ATP:dUDP) (EC 2.7.4.6), encoded by AAJ76_1000042493-t41_1-p1 or AAJ76_2000044444-t41_1-p1.
- DUTP + H2O => DUMP + H+ + Diphosphate in the cytoplasm. DUTP diphosphatase (EC 3.6.1.-, 3.6.1.9, 3.6.1.23), encoded by AAJ76_300096272-t41_1-p1 or AAJ76_970009050-t41_1-p1.
- ATP + DUMP => ADP + DUDP in the cytoplasm. Uridylate kinase (dUMP) (EC 2.7.4.13, 2.7.4.9, 2.7.4.4), encoded by AAJ76_2500053467 or AAJ76_800075858-t41_1-p1.
- ATP + DAMP => ADP + DADP in the cytoplasm. Deoxyadenylate kinase (EC 2.7.4.13, 2.7.4.11, 2.7.4.3), encoded by (AAJ76_1000042493-t41_1-p1 and AAJ76_1000042493-t41_1-p1) or AAJ76_1000042493-t41_1-p1 or AAJ76_700020577-t41_1-p1 or AAJ76_800017393-t41_1-p1.
- Guanine + H2O + H+ => Ammonium + Xanthine in the cytoplasm. Guanine deaminase (EC 3.5.4.3), encoded by AAJ76_2200018137-t41_1-p1.
- GTP + H2O => GDP + H+ + Phosphate in the cytoplasm. Nucleoside-triphosphatase (GTP) (EC 3.6.5.3, 3.6.1.5, 3.6.5.4, 3.6.5.1, 3.6.5.5, 3.6.5.2, 3.6.5.6, 3.6.1.15), encoded by AAJ76_970009050-t41_1-p1.
- DITP(4-) + H2O => DIMP + H+ + Diphosphate in the cytoplasm. Nucleoside triphosphate pyrophosphorylase (ditp) (EC 3.6.1.-, 3.6.1.66), encoded by AAJ76_970009050-t41_1-p1.
- H2O + XTP => H+ + Diphosphate + Xanthosine 5'-phosphate in the cytoplasm. Nucleoside triphosphate pyrophosphorylase (xtp) (EC 3.6.1.-, 3.6.1.66), encoded by AAJ76_970009050-t41_1-p1.
- AMP + GTP => ADP + GDP in the cytoplasm. Adentylate kinase (GTP) (EC 2.7.4.10, 2.7.4.4), encoded by AAJ76_1000042493-t41_1-p1 or AAJ76_2800043203-t41_1-p1.
- 2 ATP + H+ => P1,P4-Bis(5'-adenosyl) tetraphosphate + Diphosphate in the cytoplasm. Ap4A synthetase (EC 2.7.7), encoded by AAJ76_800067210-t41_1-p1.
- P1,P4-Bis(5'-adenosyl) tetraphosphate + H2O => 2 ADP + 2 H+ in the cytoplasm. Ap4A hydrolase (EC 3.6.1.41), encoded by AAJ76_900062461-t41_1-p1.
- Cytosine + H2O + H+ => Ammonium + Uracil in the cytoplasm. Cytosine deaminase (EC 3.5.4.1), encoded by AAJ76_2200018137-t41_1-p1.
- Deoxycytidine + H2O + H+ => Deoxyuridine + Ammonium in the cytoplasm. Deoxycytidine deaminase (EC 3.5.4.5), encoded by AAJ76_2000032153-t41_1-p1.
- ATP + GDP => ADP + GTP in the cytoplasm. Nucleoside-diphosphate kinase (ATP:GDP) (EC 2.7.4.6), encoded by AAJ76_1000042493-t41_1-p1 or AAJ76_2000044444-t41_1-p1.
- ATP + UDP => ADP + UTP in the cytoplasm. Nucleoside-diphosphate kinase (ATP:UDP) (EC 2.7.4.6), encoded by AAJ76_1000042493-t41_1-p1 or AAJ76_2000044444-t41_1-p1.
- H2O + UTP => H+ + Diphosphate + UMP in the cytoplasm. Nucleoside triphosphate pyrophosphorylase (utp) (EC 3.6.1.8, 3.6.1.9), encoded by AAJ76_970009050-t41_1-p1.
- H2O + UMP => Phosphate + Uridine in the cytoplasm. 5'-nucleotidase (UMP) (EC 3.1.3.5), encoded by AAJ76_5300010539-t41_1-p1.
- ATP + UMP => ADP + UDP in the cytoplasm. UMP kinase (EC 2.7.4.4, 2.7.4.22, 2.7.4.14), encoded by AAJ76_800075858-t41_1-p1.
- CMP + H2O => Cytidine + Phosphate in the cytoplasm. 5'-nucleotidase (CMP) (EC 3.1.3.5, 3.1.3.91), encoded by AAJ76_5300010539-t41_1-p1.
- Cytidine + H2O + H+ => Ammonium + Uridine in the cytoplasm. Cytidine deaminase (EC 3.5.4.5), encoded by AAJ76_2000032153-t41_1-p1.
- GDP + Reduced thioredoxin => DGDP + H2O + Oxidized thioredoxin in the cytoplasm. Ribonucleoside-diphosphate reductase (GDP) (EC 1.17.4.1), encoded by (AAJ76_1000036592-t41_1-p1 and AAJ76_700011409-t41_1-p1) or AAJ76_5500024656-t41_1-p1 or AAJ76_700011409-t41_1-p1.
- AMP + ATP => 2 ADP in the cytoplasm. Adenylate kinase (EC 2.7.4.3), encoded by AAJ76_1000042493-t41_1-p1 or AAJ76_700020577-t41_1-p1.
- AMP + ITP => ADP + IDP in the cytoplasm. Adentylate kinase (ITP), encoded by AAJ76_1000042493-t41_1-p1.
- ATP + CMP => ADP + CDP in the cytoplasm. Cytidylate kinase (CMP) (EC 2.7.4.25, 2.7.4.14), encoded by AAJ76_800075858-t41_1-p1.
- ATP + CDP => ADP + CTP in the cytoplasm. Nucleoside-diphosphate kinase (ATP:CDP) (EC 2.7.4.6), encoded by AAJ76_1000042493-t41_1-p1 or AAJ76_2000044444-t41_1-p1.
- CTP + H2O => CDP + H+ + Phosphate in the cytoplasm. Nucleoside-triphosphatase (CTP) (EC 3.6.1.5, 3.6.1.15), encoded by AAJ76_970009050-t41_1-p1.
- CDP + Reduced thioredoxin => DCDP + H2O + Oxidized thioredoxin in the cytoplasm. Ribonucleoside-diphosphate reductase (CDP) (EC 1.17.4.1), encoded by (AAJ76_1000036592-t41_1-p1 and AAJ76_700011409-t41_1-p1) or AAJ76_5500024656-t41_1-p1 or AAJ76_700011409-t41_1-p1.
- ATP + DCDP => ADP + DCTP in the cytoplasm. Nucleoside-diphosphate kinase (ATP:dCDP) (EC 2.7.4.6), encoded by AAJ76_1000042493-t41_1-p1 or AAJ76_2000044444-t41_1-p1.
- CDP + Glutaredoxin (reduced) => DCDP + Glutaredoxin (oxidized) + H2O in the cytoplasm. Ribonucleoside-diphosphate reductase (CDP) (glutaredoxin), encoded by (AAJ76_3300014604-t41_1-p1 and AAJ76_5500024656-t41_1-p1) or AAJ76_3300014604-t41_1-p1 or AAJ76_5500024656-t41_1-p1.
- ATP + DCMP => ADP + DCDP in the cytoplasm. Cytidylate kinase (dCMP) (EC 2.7.4.13, 2.7.4.25, 2.7.4.14), encoded by AAJ76_800075858-t41_1-p1.
- GTP + H2O => GMP + H+ + Diphosphate in the cytoplasm. Nucleoside triphosphate pyrophosphorylase (gtp) (EC 3.6.1.-, 3.6.1.9, 3.6.1.8), encoded by AAJ76_970009050-t41_1-p1.
- ATP + GMP => ADP + GDP in the cytoplasm. Guanylate kinase (GMP:ATP) (EC 2.7.4.8), encoded by AAJ76_2800043203-t41_1-p1.
- H2O + ITP => H+ + IMP + Diphosphate in the cytoplasm. Nucleoside triphosphate pyrophosphorylase (itp) (EC 3.6.1.-, 3.6.1.9, 3.6.1.8), encoded by AAJ76_970009050-t41_1-p1.
- ADP + Reduced thioredoxin => DADP + H2O + Oxidized thioredoxin in the cytoplasm. Ribonucleoside-diphosphate reductase (ADP) (EC 1.17.4.1), encoded by (AAJ76_1000036592-t41_1-p1 and AAJ76_700011409-t41_1-p1) or AAJ76_5500024656-t41_1-p1 or AAJ76_700011409-t41_1-p1.
- Reduced thioredoxin + UDP => DUDP + H2O + Oxidized thioredoxin in the cytoplasm. Ribonucleoside-diphosphate reductase (UDP) (EC 1.17.4.1), encoded by (AAJ76_1000036592-t41_1-p1 and AAJ76_700011409-t41_1-p1) or AAJ76_5500024656-t41_1-p1 or AAJ76_700011409-t41_1-p1.
- GTP => 3',5'-Cyclic GMP + Diphosphate in the cytoplasm. Guanylate cyclase (EC 4.6.1.1, 4.6.1.2), encoded by AAJ76_500036547 or AAJ76_1200055789 or AAJ76_540007827.
- ATP + DTDP => ADP + DTTP in the cytoplasm. Nucleoside-diphosphate kinase (ATP:dTDP) (EC 2.7.4.6), encoded by AAJ76_1000042493-t41_1-p1 or AAJ76_2000044444-t41_1-p1.
- DTTP + H2O => DTMP + H+ + Diphosphate in the cytoplasm. Nucleoside triphosphate pyrophosphorylase (dttp) (EC 3.6.1.19, 3.6.1.9), encoded by AAJ76_970009050.
- ATP + DTMP => ADP + DTDP in the cytoplasm. DTMP kinase (EC 2.7.4.13, 2.7.4.9, 2.7.4.12), encoded by AAJ76_730009229-t41_1-p1.

Genes: AAJ76_1000042493-t41_1-p1, AAJ76_300096272-t41_1-p1, AAJ76_970009050-t41_1-p1, AAJ76_2000044444-t41_1-p1, AAJ76_5300010539-t41_1-p1, AAJ76_3300014604-t41_1-p1, AAJ76_5500024656-t41_1-p1, AAJ76_1000036592-t41_1-p1, AAJ76_700011409-t41_1-p1, AAJ76_700020577-t41_1-p1, AAJ76_800017393-t41_1-p1, AAJ76_2800043203-t41_1-p1, AAJ76_2200018137-t41_1-p1, AAJ76_800075858-t41_1-p1, AAJ76_800067210-t41_1-p1, AAJ76_2000032153-t41_1-p1, AAJ76_730009229-t41_1-p1, AAJ76_2500053467, AAJ76_900062461-t41_1-p1, AAJ76_500036547, AAJ76_1200055789, AAJ76_540007827, AAJ76_970009050

Subsystem: Nucleotide Salvage Pathway